AGORA2 Staphylococcus aureus B53639: Terpenoid backbone biosynthesis
Organism: Staphylococcus aureus B53639
8 reactions and 5 genes.

reaction | equation | compartment | EC | gene rule | PMID
1-deoxy-D-xylulose 5-phosphate synthase | Glyceraldehyde 3-phosphate + proton + Pyruvate => Carbon dioxide + 1-deoxy-D-xylulose 5-phosphate | cytosol | 4.1.3.37 | - | -
geranylgeranyltranstransferase | 2-trans,6-trans,10-trans-geranylgeranyl diphosphate(3-) + Isopentenyl diphosphate => all-trans-Pentaprenyl diphosphate + Diphosphate | cytosol | 2.5.1.81 | U1E_RS10880 or U1E_RS10890 | -
trans-pentaprenyltranstransferase | Isopentenyl diphosphate + all-trans-Pentaprenyl diphosphate => all-trans-Hexaprenyl diphosphate + Diphosphate | cytosol | 2.5.1.90 | U1E_RS10880 or U1E_RS10890 | -
trans-hexaprenyltranstransferase | all-trans-Hexaprenyl diphosphate + Isopentenyl diphosphate => all-trans-Heptaprenyl diphosphate + Diphosphate | cytosol | 2.5.1.30 | U1E_RS10890 and U1E_RS10880 | -
all-trans-Heptaprenyltransferase | all-trans-Heptaprenyl diphosphate + Isopentenyl diphosphate => all-trans-Octaprenyl diphosphate + Diphosphate | cytosol | 2.5.1.90 | - | -
2-C-methyl-D-erythritol 4-phosphate cytidylyltransferase | 2-C-methyl-D-erythritol 4-phosphate + CTP + proton => 4-(cytidine 5-diphospho)-2-C-methyl-D-erythritol + Diphosphate | cytosol | 2.7.7.60 | U1E_RS04990 or U1E_RS05010 | -
4-(cytidine 5-diphospho)-2-C-methyl-D-erythritol kinase | 4-(cytidine 5-diphospho)-2-C-methyl-D-erythritol + ATP => 2-phospho-4-(cytidine 5-diphospho)-2-C-methyl-D-erythritol + ADP + proton | cytosol | 2.7.1.148 | U1E_RS06065 | -
prenyl transferase | Farnesyl diphosphate + 4 Isopentenyl diphosphate => all-trans-Heptaprenyl diphosphate + 4 Diphosphate | cytosol | 2.5.1.30 | - | -

Genes: U1E_RS06065, U1E_RS10880, U1E_RS10890, U1E_RS04990, U1E_RS05010